One subsystem of GCA_000011065.1 (dienerlab/2026_strain_course), a genome-scale metabolic model of an organism or community that the file does not name: 7 reactions and 1 gene.

1. fumarate reductase, EC 1.3.5.1
   Fumarate + Menaquinol 8 -> Succinate + Menaquinone 8  (cytosol)
   Genes: AE015928_1_3262

2. fumarate reductase complex (i.e. FRD, involved in anaerobic respiration, repressed in aerobic respiration), EC 1.3.5.1
   Succinate + Ubiquinone-8 -> Fumarate + Ubiquinol-8  (cytosol)
   Genes: AE015928_1_3262

3. fumarate reductase, EC 1.3.5.1
   Fumarate + 2-Demethylmenaquinol 8 -> Succinate + 2-Demethylmenaquinone 8  (cytosol)
   Genes: AE015928_1_3262

4. Succinic dehydrogenase, EC 1.3.5.1
   Succinate + Ubiquinone-6 -> Fumarate + Ubiquinol-6  (cytosol)
   Genes: AE015928_1_3262

5. fumarate reductase, EC 1.3.5.1
   Fumarate + Menaquinol6 -> Succinate + Menaquinone6  (cytosol)
   Genes: AE015928_1_3262

6. succinate dehydrogenase (menaquinol 7:0 proton), EC 1.3.5.1
   Fumarate [cytosol] + mql7 [extracellular space] <-> Succinate [cytosol] + Menaquinone 7 [extracellular space]
   Genes: AE015928_1_3262

7. succinate dehydrogenase (methylmenaquinol 7: 0proton), EC 1.3.5.1
   Fumarate [cytosol] + methymenaquinol 7 [extracellular space] -> Succinate [cytosol] + methylmenaquinone 7 [extracellular space]
   Genes: AE015928_1_3262

Subsystem: succinate to chytochrome c oxidase via cytochrome c6